One subsystem of Lactobacillus plantarum strain LZ206 (Tjmoutinho/Lactobacillus), a genome-scale metabolic model of Lactiplantibacillus plantarum: 3 reactions and 3 genes.
The model file names no subsystems; reactions are grouped by the subsystem or pathway that their identifiers have in BiGG, VMH, KEGG or MetaCyc, so a group may be only a fragment of its pathway.

- L-Glutamate <-> D-Glutamate in the cytosol. glutamate racemase (EC 5.1.1.3), encoded by 1590_._265_._peg_._496 or 1590_._265_._peg_._570.
- ATP + D-Glutamate + UDP-N-acetylmuramoyl-L-alanine -> ADP + Phosphate + H+ + UDP-N-acetylmuramoyl-L-alanyl-D-glutamate in the cytosol. UDP-N-acetylmuramoyl-L-alanine:D-glutamate ligase(ADP-forming) (EC 6.3.2.9), encoded by 1590_._265_._peg_._560.
- ATP + L-Alanine + UDP-MurNAc -> ADP + Phosphate + H+ + UDP-N-acetylmuramoyl-L-alanine in the cytosol. UDP-N-acetylmuramate:L-alanine ligase (ADP-forming) (EC 6.3.2.8), no gene assigned.

Genes: 1590_._265_._peg_._560, 1590_._265_._peg_._496, 1590_._265_._peg_._570

Subsystem: D-Glutamine and D-glutamate metabolism